Pathway: Cyanoamino acid metabolism - Hymenobacter sp. DG25A
KEGG pathway hye00460
Organism: Hymenobacter sp. DG25A (Prokaryotes > Bacteria > Bacteroidota > Hymenobacter)
The steps and any description are KEGG's general ones. This genome's genes are matched to them by orthology.
Class: Metabolism > Metabolism of other amino acids

[Reactions]
* L-Asparagine => L-Aspartate. L-Asparagine + H2O <=> L-Aspartate + Ammonia (R00485, EC 3.5.1.1). Catalysed by L-asparaginase: AM218_08440; L-asparaginase / beta-aspartyl-peptidase: AM218_01875, AM218_05545.
* 3-Cyano-L-alanine => gamma-Glutamyl-beta-cyanoalanine. 3-Cyano-L-alanine + L-Glutamate <=> gamma-Glutamyl-beta-cyanoalanine + H2O (R03970, EC 2.3.2.2). Catalysed by gamma-glutamyltranspeptidase / glutathione hydrolase: AM218_02980.
* 3-Aminopropiononitrile => gamma-Glutamyl-beta-aminopropiononitrile. 3-Aminopropiononitrile + L-Glutamate <=> gamma-Glutamyl-beta-aminopropiononitrile + H2O (R03971, EC 2.3.2.2). Catalysed by gamma-glutamyltranspeptidase / glutathione hydrolase: AM218_02980.
* Dhurrin => (S)-4-Hydroxymandelonitrile. Dhurrin + H2O <=> (S)-4-Hydroxymandelonitrile + beta-D-Glucose (R10035, EC 3.2.1.21). Catalysed by beta-glucosidase: AM218_11275.
* Glycine <=> L-Serine. 5,10-Methylenetetrahydrofolate + Glycine + H2O <=> Tetrahydrofolate + L-Serine (R00945, EC 2.1.2.1). Catalysed by glycine hydroxymethyltransferase: glyA (AM218_14440).
* Prunasin => Mandelonitrile. Prunasin + H2O <=> Mandelonitrile + D-Glucose (R02558, EC 3.2.1.21). Catalysed by beta-glucosidase: AM218_11275.
* Amygdalin => Prunasin. Prunasin + D-Glucose <=> Amygdalin + H2O (R02985, EC 3.2.1.21). Catalysed by beta-glucosidase: AM218_11275.
* Lotaustralin => (2R)-2-Hydroxy-2-methylbutanenitrile. Lotaustralin + H2O <=> (2R)-2-Hydroxy-2-methylbutanenitrile + beta-D-Glucose (R10039, EC 3.2.1.21). Catalysed by beta-glucosidase: AM218_11275.
* Linamarin => Acetone cyanohydrin. Linamarin + H2O <=> Acetone cyanohydrin + beta-D-Glucose (R10040, EC 3.2.1.21). Catalysed by beta-glucosidase: AM218_11275.
